Glycine, serine, alanine, and threonine metabolism in Acinetobacter baumannii OIFC035
Subsystem of AGORA2 Acinetobacter baumannii OIFC035, a genome-scale metabolic model of Acinetobacter baumannii OIFC035, version 2.01. It holds 22 reactions and 27 genes.

1. Aminoacetone:Oxygen Oxidoreductase (Deaminating) (Flavin-Containing) (AACTOOR), EC 1.4.3.21, 1.4.3.4, 1.4.3.6
   ammonioacetone + H2O + O2 => Hydrogen peroxide + methylglyoxal + Ammonium  (cytosol)
   Genes: ACIN5035_RS11580

2. aspartate kinase, irreversible (ASPKi)
   L-aspartate + ATP => 4-Phospho-L-aspartate + ADP  (cytosol)
   Genes: 903926.3.53.peg

3. aspartate-semialdehyde dehydrogenase (ASAD), EC 1.2.1.11
   L-Aspartate 4-semialdehyde + NADP+ + phosphate <=> 4-Phospho-L-aspartate + H+ + NADPH  (cytosol)
   Genes: 903926.3.1561_2.peg

4. choline dehydrogenase (CHOLD), EC 1.1.1.-, 1.1.1.1
   Choline + NAD+ => betaine aldehyde + H+ + NADH  (cytosol)
   Genes: ACIN5035_RS10925

5. betaine-aldehyde dehydrogenase (BETALDHx), EC 1.2.1.8
   betaine aldehyde + H2O + NAD+ => glycine betaine + 2 H+ + NADH  (cytosol)
   Genes: ACIN5035_RS10920

6. betaine-aldehyde dehydrogenase (BETALDHy), EC 1.2.1.8
   betaine aldehyde + H2O + NADP+ => glycine betaine + 2 H+ + NADPH  (cytosol)
   Genes: ACIN5035_RS10920

7. pro-D[c]:oxygen oxidoreductase (deaminating) (D_PROHOX), EC 1.4.3.3
   O2 + D-proline => 1-pyrroline-2-carboxylate + Hydrogen peroxide + H+  (cytosol)
   Genes: ACIN5035_RS16560

8. glycerate dehydrogenase (GLYD), EC 1.1.1.29
   H+ + 3-hydroxypyruvate + NADH <=> D-glycerate + NAD+  (cytosol)
   Genes: ACIN5035_RS06365

9. Glycerate dehydrogenase (NADP) (GLYDy), EC 1.1.1.79, 1.1.1.81
   H+ + 3-hydroxypyruvate + NADPH <=> D-glycerate + NADP+  (cytosol)
   Genes: ACIN5035_RS06365

10. homoserine dehydrogenase (NADH) (HSDx), EC 1.1.1.3
   L-homoserine + NAD+ <=> L-Aspartate 4-semialdehyde + H+ + NADH  (cytosol)
   Genes: 903926.3.113.peg or 903926.3.2848.peg

11. homoserine dehydrogenase (NADPH) (HSDy), EC 1.1.1.3
   L-homoserine + NADP+ <=> L-Aspartate 4-semialdehyde + H+ + NADPH  (cytosol)
   Genes: 903926.3.113.peg or 903926.3.2848.peg

12. homoserine kinase (HSK), EC 2.7.1.39
   ATP + L-homoserine => ADP + H+ + O-phosphonato-L-homoserine(2-)  (cytosol)
   Genes: 903926.3.958_6.peg

13. Threonine Synthase (THRS), EC 4.2.3.1
   H2O + O-phosphonato-L-homoserine(2-) => phosphate + L-threonine  (cytosol)
   Genes: 903926.3.114.peg

14. L-Threonine Deaminase (THRD_L), EC 4.3.1.19
   L-threonine => 2-Oxobutanoate + Ammonium  (cytosol)
   Genes: 903926.3.1967_3.peg or 903926.3.3438_1.peg or 903926.3.499_2.peg

15. 3-Phospho-D-glycerateNAD+ 2-oxidoreductase (PGCDr), EC 1.1.1.95
   3-Phospho-D-glycerate + NAD+ <=> 3-phosphonatooxypyruvate(3-) + H+ + NADH  (cytosol)
   Genes: ACIN5035_RS09715

16. Phosphoserine Transaminase (PSERT), EC 2.6.1.52
   3-phosphonatooxypyruvate(3-) + L-glutamate => 2-Oxoglutarate + O-Phospho-L-serine  (cytosol)
   Genes: 903926.3.670_2.peg

17. Phosphoserine Phosphatase (L-Serine) (PSP_L), EC 3.1.3.3
   H2O + O-Phospho-L-serine => phosphate + L-serine  (cytosol)
   Genes: 903926.3.1544_4.peg or 903926.3.3000_4.peg or 903926.3.3420_4.peg or 903926.3.581_4.peg or 903926.3.808_4.peg

18. Glycine Hydroxymethyltransferase, Reversible (GHMT2r), EC 2.1.2.1
   L-serine + 5,6,7,8-Tetrahydrofolate <=> Glycine + H2O + 5,10-Methylenetetrahydrofolate  (cytosol)
   Genes: 903926.3.415.peg

19. glycine-cleavage complex (GCCa), EC 1.4.4.2
   Glycine + H+ + Lipoylprotein => S-Aminomethyldihydrolipoylprotein + CO2  (cytosol)
   Genes: ACIN5035_RS15140 or ACIN5035_RS22115

20. glycine cleavage complex (GCCb), EC 2.1.2.10
   S-Aminomethyldihydrolipoylprotein + 5,6,7,8-Tetrahydrofolate => Dihydrolipolprotein + 5,10-Methylenetetrahydrofolate + Ammonium  (cytosol)
   Genes: ACIN5035_RS17660 and unknown gene

21. glycine-cleavage complex (GCCc), EC 1.8.1.4
   Dihydrolipolprotein + NAD+ => H+ + Lipoylprotein + NADH  (cytosol)
   Genes: ACIN5035_RS22100 or (ACIN5035_RS17660 and (ACIN5035_RS15140 or ACIN5035_RS22115)) or unknown genes and ACIN5035_RS17660)

22. d_Serine deaminase (SERD_D), EC 4.3.1.18
   D-serine => Ammonium + Pyruvate  (cytosol)
   Genes: ACIN5035_RS10700

Genes: ACIN5035_RS11580, 903926.3.1561_2.peg, 903926.3.53.peg, ACIN5035_RS10920, ACIN5035_RS10925, ACIN5035_RS16560, ACIN5035_RS15140, ACIN5035_RS22115, ACIN5035_RS17660, ACIN5035_RS22100, 903926.3.415.peg, ACIN5035_RS06365, 903926.3.113.peg, 903926.3.2848.peg, 903926.3.958_6.peg, ACIN5035_RS09715, 903926.3.670_2.peg, 903926.3.1544_4.peg, 903926.3.3000_4.peg, 903926.3.3420_4.peg, 903926.3.581_4.peg, 903926.3.808_4.peg, ACIN5035_RS10700, 903926.3.1967_3.peg, 903926.3.3438_1.peg, 903926.3.499_2.peg, 903926.3.114.peg